Terpenoid backbone biosynthesis in Latilactobacillus curvatus
Subsystem of Latilactobacillus_curvatus_ELA204098_testmultiplegenomes (TheMEMOLab/SalmonMicrobialGenomeAtlas_SMGA), a genome-scale metabolic model of Latilactobacillus curvatus. It holds 10 reactions and 10 genes.
The model file names no subsystems; reactions are grouped by the subsystem or pathway that their identifiers have in BiGG, VMH, KEGG or MetaCyc, so a group may be only a fragment of its pathway.

reaction | equation | compartment | EC | gene rule | PMID
R_rxn01501: Mevalonate NADP plus oxidoreductase CoA acylating | 2 H+ + 2 NADPH + Hydroxymethylglutaryl CoA => 2 NADP+ + CoA + mev_R | cytosol | 1.1.1.34 | Latilactobacillus_curvatus_ELA204098__testmultiplegenomes.RAST.CDS.1090 | -
R_rxn01607: ATP R mevalonate 5 phosphotransferase | ATP + mev_R => ADP + H+ + R 5 Phosphomevalonate | cytosol | 2.7.1.36 | Latilactobacillus_curvatus_ELA204098__testmultiplegenomes.RAST.CDS.159 | -
R_rxn02322: ATP R 5 phosphomevalonate phosphotransferase | ATP + H+ + R 5 Phosphomevalonate => ADP + R 5 Diphosphomevalonate | cytosol | 2.7.4.2 | Latilactobacillus_curvatus_ELA204098__testmultiplegenomes.RAST.CDS.161 | -
R_rxn00829: ATP R 5 diphosphomevalonate carboxy lyase adding ATP isopentenyl diphosphate forming | ATP + R 5 Diphosphomevalonate => ADP + Phosphate + CO2 + Isopentenyl diphosphate | cytosol | 4.1.1.33 | Latilactobacillus_curvatus_ELA204098__testmultiplegenomes.RAST.CDS.160 | -
R_rxn00830: Isopentenyl diphosphate delta3 delta2 isomerase | Isopentenyl diphosphate <=> Dimethylallyl diphosphate | cytosol | 5.3.3.2 | Latilactobacillus_curvatus_ELA204098__testmultiplegenomes.RAST.CDS.162 | -
R_rxn01213: GPPSYN RXN | Isopentenyl diphosphate + Dimethylallyl diphosphate => H+ + Diphosphate + Geranyl diphosphate | cytosol | 2.5.1.1 | unknown gene | -
R_rxn01466: Geranyl diphosphate isopentenyl diphosphate geranyltrans transferase | Isopentenyl diphosphate + Geranyl diphosphate => H+ + Diphosphate + Farnesyl diphosphate | cytosol | 2.5.1.10 | Latilactobacillus_curvatus_ELA204098__testmultiplegenomes.RAST.CDS.533 | -
R_rxn16108: 2E 6E farnesyl diphosphate isopentenyl diphosphate farnesyltranstransferase adding 4 isopentenyl units | 4 Isopentenyl diphosphate + Farnesyl diphosphate => 4 H+ + 4 Diphosphate + All-trans-Heptaprenyl diphosphate | cytosol | 2.5.1.30 | Latilactobacillus_curvatus_ELA204098__testmultiplegenomes.RAST.CDS.980 or (Latilactobacillus_curvatus_ELA204098__testmultiplegenomes.RAST.CDS.981 or Latilactobacillus_curvatus_ELA204098__testmultiplegenomes.RAST.CDS.2) | -
R_rxn04308: 2E 6E farnesyl diphosphate isopentenyl diphosphate cistransferase adding 8 isopentenyl units | 7 Isopentenyl diphosphate + Trans,trans,cis-Geranylgeranyl diphosphate => 7 H+ + 7 Diphosphate + Undecaprenyl diphosphate | cytosol | 2.5.1.31 | unknown gene | -
R_rxn03908: ATP 4 Cytidine 5 diphospho 2 C methyl D erythritol 2 phosphotransferase | ATP + 4-(cytidine 5'-diphospho)-2-C-methyl-D-erythritol => ADP + H+ + 2-phospho-4-(cytidine 5'-diphospho)-2-C-methyl-D-erythritol | cytosol | 2.7.1.148 | Latilactobacillus_curvatus_ELA204098__testmultiplegenomes.RAST.CDS.922 | -

Genes: Latilactobacillus_curvatus_ELA204098__testmultiplegenomes.RAST.CDS.160, Latilactobacillus_curvatus_ELA204098__testmultiplegenomes.RAST.CDS.162, Latilactobacillus_curvatus_ELA204098__testmultiplegenomes.RAST.CDS.533, Latilactobacillus_curvatus_ELA204098__testmultiplegenomes.RAST.CDS.1090, Latilactobacillus_curvatus_ELA204098__testmultiplegenomes.RAST.CDS.159, Latilactobacillus_curvatus_ELA204098__testmultiplegenomes.RAST.CDS.161, Latilactobacillus_curvatus_ELA204098__testmultiplegenomes.RAST.CDS.922, Latilactobacillus_curvatus_ELA204098__testmultiplegenomes.RAST.CDS.980, Latilactobacillus_curvatus_ELA204098__testmultiplegenomes.RAST.CDS.981, Latilactobacillus_curvatus_ELA204098__testmultiplegenomes.RAST.CDS.2